Veith2015 - Genome-scale metabolic model of Enterococcus faecalis V583 (Clem-Jos/pairwise_tool_comp): Transport
Organism: an organism or community that the file does not name
93 reactions and 177 genes.
The model file names no subsystems; reactions are grouped by the subsystem or pathway that their identifiers have in BiGG, VMH, KEGG or MetaCyc, so a group may be only a fragment of its pathway.

- glc D e [extracellular] + pep c [cytoplasm] → g6p c [cytoplasm] + pyr c [cytoplasm]. D-glucose transport via PEP:Pyr PTS, encoded by COBRAProtein4 and COBRAProtein5 and (COBRAProtein6 or (COBRAProtein8 and COBRAProtein7) or (COBRAProtein8 and COBRAProtein3)).
- malt e [extracellular] + pep c [cytoplasm] → mal6p c [cytoplasm] + pyr c [cytoplasm]. maltose transport via PEP:Pyr PTS, encoded by COBRAProtein4 and COBRAProtein5 and (COBRAProtein6 or (COBRAProtein8 and COBRAProtein3)).
- atp c [cytoplasm] + h2o c [cytoplasm] + thm e [extracellular] → adp c [cytoplasm] + h c [cytoplasm] + pi c [cytoplasm] + thm c [cytoplasm]. thiamine transport via ABC system, encoded by COBRAProtein19 or COBRAProtein20.
- fol e [extracellular] + h e [extracellular] ⇌ fol c [cytoplasm] + h c [cytoplasm]. folate transport via proton simport, encoded by COBRAProtein15.
- cys L e [extracellular] + h e [extracellular] ⇌ cys L c [cytoplasm] + h c [cytoplasm]. L-cysteine transport in via proton symport, encoded by unknown gene.
- CDP-ribitol [extracellular] + uacgal c [cytoplasm] + 2 udpg c [cytoplasm] ⇌ 0.1 wall teichoic acid II [extracellular] + cmp c [cytoplasm] + 3 h c [cytoplasm] + 3 udp c [cytoplasm]. Wall Teichoic Acid II, no gene assigned.
- wall teichoic acid II [extracellular] + wall teichoic acid I [extracellular] ⇌ WTA c [cytoplasm]. Wall Teichoic Acid Synthesis, encoded by COBRAProtein139 or COBRAProtein140.
- CDP-ribitol [extracellular] + dtdpddm c [cytoplasm] + uacgal c [cytoplasm] ⇌ 0.1 wall teichoic acid I [extracellular] + cmp c [cytoplasm] + dtdp c [cytoplasm] + 2 h c [cytoplasm] + udp c [cytoplasm]. Wall Teichoic Acid I, no gene assigned.
- h e [extracellular] + pi e [extracellular] ⇌ h c [cytoplasm] + pi c [cytoplasm]. phosphate transport in/out via proton symporter, encoded by COBRAProtein81.
- 2 h e [extracellular] + cadaverine [extracellular] ⇌ 2 h c [cytoplasm] + cadaverine [extracellular]. propanoate transport, no gene assigned.
- 4abut e [extracellular] + h e [extracellular] ⇌ 4abut c [cytoplasm] + h c [cytoplasm]. 4-aminobutyrate transport in/out via proton symport, encoded by unknown gene.
- glcn D e [extracellular] + h e [extracellular] ⇌ glcn D c [cytoplasm] + h c [cytoplasm]. D-gluconate transport via proton symport, reversible, encoded by COBRAProtein244.
- ctp c [cytoplasm] + h c [cytoplasm] + D-ribitol 5-phosphate [extracellular] ⇌ CDP-ribitol [extracellular] + ppi c [cytoplasm]. CTP:D-ribitol-5-phosphate cytidylyltransferase, no gene assigned.
- ala L e [extracellular] + h e [extracellular] ⇌ ala L c [cytoplasm] + h c [cytoplasm]. L-alanine transport in/out via proton symport, encoded by unknown gene.
- h e [extracellular] + no2 c [cytoplasm] ⇌ h c [cytoplasm] + no2 e [extracellular]. nitrite transport out via proton symport (or antiport depending on reaction direction), encoded by COBRAProtein271 or COBRAProtein272 or COBRAProtein292.
- h e [extracellular] + val L e [extracellular] ⇌ h c [cytoplasm] + val L c [cytoplasm]. L-valine transport in/out via proton symport, encoded by COBRAProtein263 or (COBRAProtein264 and COBRAProtein265) or COBRAProtein226 or COBRAProtein293 or COBRAProtein294.
- 34hplac c [cytoplasm] + h c [cytoplasm] ⇌ 34hplac e [extracellular] + h e [extracellular]. hydroxyphenyl lactate transport (H symport), encoded by unknown gene.
- h e [extracellular] + pydxn e [extracellular] → h c [cytoplasm] + pydxn c [cytoplasm]. pyridoxin transport via proton symport, encoded by unknown gene.
- citr L e [extracellular] + h e [extracellular] ⇌ citr L c [cytoplasm] + h c [cytoplasm]. citrulline transport, encoded by unknown gene.
- h e [extracellular] + ser L e [extracellular] ⇌ h c [cytoplasm] + ser L c [cytoplasm]. L-serine transport in/out via proton symport, encoded by COBRAProtein323.
- h e [extracellular] + met L e [extracellular] ⇌ h c [cytoplasm] + met L c [cytoplasm]. L-methionine transport via permease, no gene assigned.
- h c [cytoplasm] + nadph c [cytoplasm] + ru5p D c [cytoplasm] ⇌ nadp c [cytoplasm] + D-ribitol 5-phosphate [extracellular]. ribitol-5-phosphate 2-dehydrogenase (NADP) (EC 1.1.1.137), no gene assigned.
- h e [extracellular] + phe L e [extracellular] ⇌ h c [cytoplasm] + phe L c [cytoplasm]. L-phenylalanine transport in/out via proton symport, encoded by unknown gene.
- cit e [extracellular] + h e [extracellular] ⇌ cit c [cytoplasm] + h c [cytoplasm]. citrate transport in/out via proton symport, encoded by COBRAProtein398 or (COBRAProtein400 and COBRAProtein399).
- asn e [extracellular] + h e [extracellular] ⇌ asn c [cytoplasm] + h c [cytoplasm]. adenosine transport in/out via proton symporter, encoded by COBRAProtein226.
- gly e [extracellular] + h e [extracellular] ⇌ gly c [cytoplasm] + h c [cytoplasm]. glycine transport in/out via proton symport, encoded by unknown gene.
- adp c [cytoplasm] + 3 h e [extracellular] + pi c [cytoplasm] ⇌ atp c [cytoplasm] + h2o c [cytoplasm] + 2 h c [cytoplasm]. ATP synthase V-type (three protons for one ATP) (EC 3.6.3.14), encoded by COBRAProtein428 and COBRAProtein429 and COBRAProtein430 and COBRAProtein431 and COBRAProtein432 and COBRAProtein433 and COBRAProtein434 and COBRAProtein435.
- h c [cytoplasm] + trp L c [cytoplasm] ⇌ co2 c [cytoplasm] + typtamine [extracellular]. tryptophane decarboxylase, no gene assigned.
- h e [extracellular] + thr L e [extracellular] ⇌ h c [cytoplasm] + thr L c [cytoplasm]. L-threonine transport in/out via proton symporter, encoded by unknown gene.
- h e [extracellular] + succ e [extracellular] ⇌ h c [cytoplasm] + succ c [cytoplasm]. succinate transporter in/out via proton symport, encoded by unknown gene.
- h e [extracellular] + pro L e [extracellular] ⇌ h c [cytoplasm] + pro L c [cytoplasm]. L-proline transport in/out via proton symport, encoded by COBRAProtein337 or COBRAProtein490.
- h c [cytoplasm] + tyr L c [cytoplasm] ⇌ co2 c [cytoplasm] + tyramine [extracellular]. tyrosine decarboxylase, no gene assigned.
- tyr L e [extracellular] + tyramine [extracellular] ⇌ tyr L c [cytoplasm] + tyramine [extracellular]. tyrosine/tyramine antiporter, no gene assigned.
- h e [extracellular] + ins e [extracellular] ⇌ h c [cytoplasm] + ins c [cytoplasm]. inosine transport in/out via proton symporter, encoded by COBRAProtein225 and COBRAProtein226.
- h e [extracellular] + pydam e [extracellular] ⇌ h c [cytoplasm] + pydam c [cytoplasm]. pyridoxamine transport, encoded by unknown gene.
- h e [extracellular] + ser D e [extracellular] ⇌ h c [cytoplasm] + ser D c [cytoplasm]. D-serine transport in/out via proton symport, encoded by COBRAProtein337.
- h e [extracellular] + orot e [extracellular] ⇌ h c [cytoplasm] + orot c [cytoplasm]. Orotic acid transport in/out via proton symporter, encoded by unknown gene.
- ac e [extracellular] + h e [extracellular] ⇌ ac c [cytoplasm] + h c [cytoplasm]. acetate transport in/out via proton symport, encoded by unknown gene.
- h e [extracellular] + trp L e [extracellular] ⇌ h c [cytoplasm] + trp L c [cytoplasm]. L-tryptophan transport in/out via proton symport, encoded by unknown gene.
- h c [cytoplasm] + phe L c [cytoplasm] ⇌ 2-phenylethylamine [extracellular] + co2 c [cytoplasm]. phenylalanine decarboxylase, no gene assigned.
- h2o c [cytoplasm] + met L c [cytoplasm] ⇌ 2obut c [cytoplasm] + methanethiol [extracellular] + nh4 c [cytoplasm]. methionine g-lyase, no gene assigned.
- 2obut c [cytoplasm] + coa c [cytoplasm] ⇌ for c [cytoplasm] + propanoyl-CoA [extracellular]. Pyruvate formate lyase (2-oxobutanoate), no gene assigned.
- propanoyl-CoA [extracellular] + pi c [cytoplasm] ⇌ coa c [cytoplasm] + propanoyl-phosphate [extracellular]. phosphate propanoyltransferase, no gene assigned.
- adp c [cytoplasm] + propanoyl-phosphate [extracellular] ⇌ atp c [cytoplasm] + propanoate [extracellular]. proprionate kinase, no gene assigned.
- methanethiol (ch4s_b[e]) ⇌ methanethiol (ch4s[e]) in the extracellular. methanethiol transporter, no gene assigned.
- glc D e [extracellular] + h e [extracellular] → glc D c [cytoplasm] + h c [cytoplasm]. glucose transport in via proton symporter, encoded by COBRAProtein158.
- ala D e [extracellular] + h e [extracellular] → ala D c [cytoplasm] + h c [cytoplasm]. D-alanine transport in via proton symport, encoded by COBRAProtein337.
- h e [extracellular] + ribflv e [extracellular] → h c [cytoplasm] + ribflv c [cytoplasm]. riboflavin transport in via proton symport, encoded by COBRAProtein390.
- h e [extracellular] + ura e [extracellular] → h c [cytoplasm] + ura c [cytoplasm]. uracil transport in via proton symport, encoded by COBRAProtein440 or COBRAProtein442 or COBRAProtein441 or COBRAProtein439.
- h e [extracellular] + xtsn e [extracellular] → h c [cytoplasm] + xtsn c [cytoplasm]. xantosine transport in/out via proton symporter, encoded by COBRAProtein225 and COBRAProtein226.
- h e [extracellular] + xan e [extracellular] → h c [cytoplasm] + xan c [cytoplasm]. xanthine transport in via proton symport, encoded by COBRAProtein440 or COBRAProtein442 or COBRAProtein441 or COBRAProtein439.
- acgala e [extracellular] + pep c [cytoplasm] → acgal6p c [cytoplasm] + pyr c [cytoplasm]. N-acetylgalactosamine PTS, encoded by COBRAProtein4 and COBRAProtein5 and (COBRAProtein39 or (COBRAProtein44 and COBRAProtein45 and COBRAProtein46 and COBRAProtein47) or (COBRAProtein48 and COBRAProtein49 and COBRAProtein50 and COBRAProtein51) or (COBRAProtein40 and COBRAProtein41 and COBRAProtein42 and COBRAProtein43 and COBRAProtein38)).
- mnl e [extracellular] + pep c [cytoplasm] → mnl1p c [cytoplasm] + pyr c [cytoplasm]. mannitol transport via PEP:Pyr PTS, encoded by COBRAProtein4 and COBRAProtein5 and ((COBRAProtein55 and COBRAProtein54) or COBRAProtein56).
- pep c [cytoplasm] + sucr e [extracellular] → pyr c [cytoplasm] + suc6p c [cytoplasm]. sucrose transport via PEP:Pyr PTS, encoded by COBRAProtein4 and COBRAProtein5 and (COBRAProtein57 or (COBRAProtein8 and COBRAProtein7)).
- phenol c [cytoplasm] ⇌ phenol e [extracellular]. Phenol transport, encoded by unknown gene.
- his L c [cytoplasm] + hista e [extracellular] ⇌ his L e [extracellular] + hista c [cytoplasm]. histide/histamine antiporter, encoded by unknown gene.
- atp c [cytoplasm] + h2o c [cytoplasm] + spmd e [extracellular] → adp c [cytoplasm] + h c [cytoplasm] + pi c [cytoplasm] + spmd c [cytoplasm]. spermidine transport via ABC system (EC 3.6.3.31), encoded by (COBRAProtein87 and COBRAProtein88 and COBRAProtein89 and COBRAProtein90) or (COBRAProtein91 and COBRAProtein92 and COBRAProtein93 and COBRAProtein94).
- glyc e [extracellular] → glyc c [cytoplasm]. glycerol transport via uniport (facilitated diffusion), encoded by COBRAProtein141 or COBRAProtein142.
- man e [extracellular] + pep c [cytoplasm] → man6p c [cytoplasm] + pyr c [cytoplasm]. D-mannose transport via PEP:Pyr PTS, encoded by COBRAProtein4 and COBRAProtein5 and ((COBRAProtein165 and COBRAProtein166 and COBRAProtein167 and COBRAProtein168) or (COBRAProtein179 and COBRAProtein180 and COBRAProtein181 and COBRAProtein182) or (COBRAProtein183 and COBRAProtein184) or (COBRAProtein169 and COBRAProtein170 and COBRAProtein171) or (COBRAProtein172 and COBRAProtein173 and COBRAProtein174 and COBRAProtein175) or (COBRAProtein185 and COBRAProtein186 and COBRAProtein187 and COBRAProtein188) or (COBRAProtein44 and COBRAProtein45 and COBRAProtein46 and COBRAProtein47) or (COBRAProtein48 and COBRAProtein49 and COBRAProtein50 and COBRAProtein189) or (COBRAProtein190 and COBRAProtein191 and COBRAProtein192 and COBRAProtein193) or (COBRAProtein194 and COBRAProtein195 and COBRAProtein196 and COBRAProtein197) or (COBRAProtein176 and COBRAProtein177 and COBRAProtein178)).
- atp c [cytoplasm] + gln L e [extracellular] + h2o c [cytoplasm] → adp c [cytoplasm] + gln L c [cytoplasm] + h c [cytoplasm] + pi c [cytoplasm]. L-glutamine transport via ABC system (EC 3.6.3.21), encoded by (COBRAProtein221 and COBRAProtein222 and COBRAProtein223 and COBRAProtein224) or (COBRAProtein213 and COBRAProtein214) or (COBRAProtein215 and COBRAProtein216) or (COBRAProtein218 and COBRAProtein219 and COBRAProtein220 and COBRAProtein217).
- so4 e [extracellular] ⇌ so4 c [cytoplasm]. sulfate transport in/out via sodium symport, encoded by COBRAProtein276 or COBRAProtein277.
- h2o e [extracellular] ⇌ h2o c [cytoplasm]. H2O transport via diffusion, encoded by unknown gene.
- atp c [cytoplasm] + cys L e [extracellular] + h2o c [cytoplasm] → adp c [cytoplasm] + cys L c [cytoplasm] + h c [cytoplasm] + pi c [cytoplasm]. L-cysteine transport via ABC system, encoded by unknown gene.
- atp c [cytoplasm] + h2o c [cytoplasm] + malt e [extracellular] → adp c [cytoplasm] + h c [cytoplasm] + malt c [cytoplasm] + pi c [cytoplasm]. maltose transport via ABC system (EC 3.6.3.19), encoded by COBRAProtein317 and COBRAProtein318 and COBRAProtein319 and COBRAProtein320 and COBRAProtein321.
- ibut e [extracellular] ⇌ ibut c [cytoplasm]. Isobutanoate transport, encoded by unknown gene.
- fru e [extracellular] + pep c [cytoplasm] → f1p c [cytoplasm] + pyr c [cytoplasm]. D-fructose transport via PEP:Pyr PTS, encoded by COBRAProtein4 and COBRAProtein5 and (COBRAProtein328 or (COBRAProtein326 and COBRAProtein327) or (COBRAProtein169 and COBRAProtein170 and COBRAProtein171 and COBRAProtein325) or (COBRAProtein172 and COBRAProtein173 and COBRAProtein174 and COBRAProtein175) or (COBRAProtein185 and COBRAProtein186 and COBRAProtein187 and COBRAProtein188)).
- atp c [cytoplasm] + h2o c [cytoplasm] + pro L e [extracellular] → adp c [cytoplasm] + h c [cytoplasm] + pi c [cytoplasm] + pro L c [cytoplasm]. L-proline transport in via ABC system, encoded by COBRAProtein330 and COBRAProtein331 and COBRAProtein332.
- atp c [cytoplasm] + h2o c [cytoplasm] + met D e [extracellular] → adp c [cytoplasm] + h c [cytoplasm] + met D c [cytoplasm] + pi c [cytoplasm]. D-methionine transport via ABC system, encoded by COBRAProtein336 and COBRAProtein335 and COBRAProtein334.
- 4abz e [extracellular] ⇌ 4abz c [cytoplasm]. para aminobenzoic acid transport, encoded by unknown gene.
- pep c [cytoplasm] + tre e [extracellular] → pyr c [cytoplasm] + tre6p c [cytoplasm]. trehalose transport via PEP:Pyr PTS (EC 2.7.1.69), encoded by (COBRAProtein392 and COBRAProtein8) or COBRAProtein6.
- asn L e [extracellular] + atp c [cytoplasm] + h2o c [cytoplasm] → adp c [cytoplasm] + asn L c [cytoplasm] + h c [cytoplasm] + pi c [cytoplasm]. L-asparagine transport via ABC system, encoded by unknown gene.
- atp c [cytoplasm] + h2o c [cytoplasm] + mo e [extracellular] → adp c [cytoplasm] + h c [cytoplasm] + mo c [cytoplasm] + pi c [cytoplasm]. Molybdenum ABC transporter, permease protein, encoded by COBRAProtein416 and COBRAProtein251 and COBRAProtein417 and COBRAProtein418 and COBRAProtein419.
- 2mbut e [extracellular] ⇌ 2mbut c [cytoplasm]. 2methylbutanoate transport, encoded by unknown gene.
- acgam e [extracellular] + pep c [cytoplasm] → acgam6p c [cytoplasm] + pyr c [cytoplasm]. N-Acetyl-D-glucosamine transport via PEP:Pyr PTS, encoded by COBRAProtein4 and COBRAProtein5 and ((COBRAProtein44 and COBRAProtein45 and COBRAProtein46 and COBRAProtein47) or (COBRAProtein48 and COBRAProtein49 and COBRAProtein50 and COBRAProtein51) or (COBRAProtein40 and COBRAProtein41 and COBRAProtein42 and COBRAProtein43)).
- arg L e [extracellular] + orn L c [cytoplasm] ⇌ arg L c [cytoplasm] + orn L e [extracellular]. arginine ornithine antiporter, encoded by COBRAProtein449.
- atp c [cytoplasm] + h2o c [cytoplasm] + pi e [extracellular] → adp c [cytoplasm] + h c [cytoplasm] + 2 pi c [cytoplasm]. phosphate transport via ABC system (EC 3.6.3.27), encoded by COBRAProtein463 and COBRAProtein464 and COBRAProtein465 and COBRAProtein466 and COBRAProtein467 and COBRAProtein468 and COBRAProtein462.
- atp c [cytoplasm] + h2o c [cytoplasm] + met L e [extracellular] → adp c [cytoplasm] + h c [cytoplasm] + met L c [cytoplasm] + pi c [cytoplasm]. L-methionine transport via ABC system, encoded by (COBRAProtein470 and COBRAProtein471 and COBRAProtein472) or (COBRAProtein473 and COBRAProtein474 and COBRAProtein475).
- etoh e [extracellular] ⇌ etoh c [cytoplasm]. ethanol transport in/out via diffusion, encoded by unknown gene.
- bzal c [cytoplasm] ⇌ bzal e [extracellular]. benzaldehyde transport, encoded by unknown gene.
- galt e [extracellular] + pep c [cytoplasm] → galt1p c [cytoplasm] + pyr c [cytoplasm]. Galactitol transport via PEP:Pyr PTS, encoded by COBRAProtein4 and COBRAProtein5 and COBRAProtein487 and COBRAProtein488 and COBRAProtein489.
- ival e [extracellular] ⇌ ival c [cytoplasm]. Isovalerate transport, encoded by unknown gene.
- asc e [extracellular] + pep c [cytoplasm] → asc6p c [cytoplasm] + pyr c [cytoplasm]. ascorbate transporter PTS system (EC 2.7.1.69), encoded by COBRAProtein512.
- actn R e [extracellular] ⇌ actn R c [cytoplasm]. (R)-acetoin diffusion, encoded by unknown gene.
- atp c [cytoplasm] + glyc3p e [extracellular] + h2o c [cytoplasm] → adp c [cytoplasm] + glyc3p c [cytoplasm] + h c [cytoplasm] + pi c [cytoplasm]. Sn-glyocerol-3-phosphate transport system permease (EC 3.6.3.20), encoded by (COBRAProtein551 and COBRAProtein552 and COBRAProtein553 and COBRAProtein554) or (COBRAProtein548 and COBRAProtein549 and COBRAProtein550) or COBRAProtein547.
- atp c [cytoplasm] + glu L e [extracellular] + h2o c [cytoplasm] → adp c [cytoplasm] + glu L c [cytoplasm] + h c [cytoplasm] + pi c [cytoplasm]. L-glutamate transport via ABC system (EC 3.6.3.21), encoded by unknown gene.
- atp c [cytoplasm] + h2o c [cytoplasm] + mn2 e [extracellular] → adp c [cytoplasm] + h c [cytoplasm] + mn2 c [cytoplasm] + pi c [cytoplasm]. manganese transport via ABC system (EC 3.6.3.35), encoded by COBRAProtein572 and COBRAProtein573 and COBRAProtein571 and COBRAProtein570.
- atp c [cytoplasm] + glyb e [extracellular] + h2o c [cytoplasm] → adp c [cytoplasm] + glyb c [cytoplasm] + h c [cytoplasm] + pi c [cytoplasm]. glycine betaine transport via ABC system, encoded by (COBRAProtein606 and COBRAProtein607 and COBRAProtein608 and COBRAProtein609) or (COBRAProtein604 and COBRAProtein605) or (COBRAProtein332 and COBRAProtein331).
- atp c [cytoplasm] + chol e [extracellular] + h2o c [cytoplasm] → adp c [cytoplasm] + chol c [cytoplasm] + h c [cytoplasm] + pi c [cytoplasm]. choline transport via ABC system, encoded by (COBRAProtein607 and COBRAProtein608 and COBRAProtein609 and COBRAProtein606) or (COBRAProtein604 and COBRAProtein605).
- pea c [cytoplasm] ⇌ pea e [extracellular]. phenylethylalcohol transport, encoded by unknown gene.
- arab L c [cytoplasm] → arab L e [extracellular]. Arabinose export permease, encoded by COBRAProtein631.
- ncamrns e [extracellular] → ncamrns c [cytoplasm]. nicotinamide ribonucleoside transport in/out via proton symporter, encoded by COBRAProtein622 or (COBRAProtein225 and COBRAProtein226).
- atp c [cytoplasm] + h2o c [cytoplasm] + ptrc e [extracellular] → adp c [cytoplasm] + h c [cytoplasm] + pi c [cytoplasm] + ptrc c [cytoplasm]. putrescine transport via ABC system (EC 3.6.3.31), encoded by (COBRAProtein87 and COBRAProtein88 and COBRAProtein89 and COBRAProtein90) or (COBRAProtein91 and COBRAProtein92 and COBRAProtein93 and COBRAProtein94).
- agma e [extracellular] + ptrc c [cytoplasm] ⇌ agma c [cytoplasm] + ptrc e [extracellular]. agmatine putrescine antiporter, encoded by unknown gene.

Genes: COBRAProtein4, COBRAProtein5, COBRAProtein6, COBRAProtein8, COBRAProtein7, COBRAProtein3, COBRAProtein15, COBRAProtein19, COBRAProtein20, COBRAProtein39, COBRAProtein44, COBRAProtein45, COBRAProtein46, COBRAProtein47, COBRAProtein48, COBRAProtein49, COBRAProtein50, COBRAProtein51, COBRAProtein40, COBRAProtein41, COBRAProtein42, COBRAProtein43, COBRAProtein38, COBRAProtein55, COBRAProtein54, COBRAProtein56, COBRAProtein57, COBRAProtein81, COBRAProtein87, COBRAProtein88, COBRAProtein89, COBRAProtein90, COBRAProtein91, COBRAProtein92, COBRAProtein93, COBRAProtein94, COBRAProtein141, COBRAProtein142, COBRAProtein158, COBRAProtein165, COBRAProtein166, COBRAProtein167, COBRAProtein168, COBRAProtein179, COBRAProtein180, COBRAProtein181, COBRAProtein182, COBRAProtein183, COBRAProtein184, COBRAProtein169, COBRAProtein170, COBRAProtein171, COBRAProtein172, COBRAProtein173, COBRAProtein174, COBRAProtein175, COBRAProtein185, COBRAProtein186, COBRAProtein187, COBRAProtein188, COBRAProtein189, COBRAProtein190, COBRAProtein191, COBRAProtein192, COBRAProtein193, COBRAProtein194, COBRAProtein195, COBRAProtein196, COBRAProtein197, COBRAProtein176, COBRAProtein177, COBRAProtein178, COBRAProtein221, COBRAProtein222, COBRAProtein223, COBRAProtein224, COBRAProtein213, COBRAProtein214, COBRAProtein215, COBRAProtein216, COBRAProtein218, COBRAProtein219, COBRAProtein220, COBRAProtein217, COBRAProtein244, COBRAProtein276, COBRAProtein277, COBRAProtein271, COBRAProtein272, COBRAProtein292, COBRAProtein263, COBRAProtein264, COBRAProtein265, COBRAProtein226, COBRAProtein293, COBRAProtein294, COBRAProtein317, COBRAProtein318, COBRAProtein319, COBRAProtein320, COBRAProtein321, COBRAProtein323, COBRAProtein328, COBRAProtein326, COBRAProtein327, COBRAProtein325, COBRAProtein330, COBRAProtein331, COBRAProtein332, COBRAProtein336, COBRAProtein335, COBRAProtein334, COBRAProtein337, COBRAProtein390, COBRAProtein392, COBRAProtein398, COBRAProtein400, COBRAProtein399, COBRAProtein416, COBRAProtein251, COBRAProtein417, COBRAProtein418, COBRAProtein419, COBRAProtein139, COBRAProtein140, COBRAProtein428, COBRAProtein429, COBRAProtein430, COBRAProtein431, COBRAProtein432, COBRAProtein433, COBRAProtein434, COBRAProtein435, COBRAProtein440, COBRAProtein442, COBRAProtein441, COBRAProtein439, COBRAProtein225, COBRAProtein449, COBRAProtein463, COBRAProtein464, COBRAProtein465, COBRAProtein466, COBRAProtein467, COBRAProtein468, COBRAProtein462, COBRAProtein470, COBRAProtein471, COBRAProtein472, COBRAProtein473, COBRAProtein474, COBRAProtein475, COBRAProtein487, COBRAProtein488, COBRAProtein489, COBRAProtein490, COBRAProtein512, COBRAProtein551, COBRAProtein552, COBRAProtein553, COBRAProtein554, COBRAProtein548, COBRAProtein549, COBRAProtein550, COBRAProtein547, COBRAProtein572, COBRAProtein573, COBRAProtein571, COBRAProtein570, COBRAProtein606, COBRAProtein607, COBRAProtein608, COBRAProtein609, COBRAProtein604, COBRAProtein605, COBRAProtein631, COBRAProtein622